Cardiolipin Biosynthesis CL(8:0/a-15:0/i-15:0/i-19:0) (SMP0410665, PW422939)

Organism: Mus musculus
Category: Metabolite Pathway / Metabolic
Propagated by homology from PW365127

Summary:
Cardiolipin (CL) is an important component of the inner mitochondrial membrane where it constitutes about 20% of the total lipid composition. It is essential for the optimal function of numerous enzymes that are involved in mitochondrial energy metabolism (Wikipedia). Cardiolipin biosynthesis occurs mainly in the mitochondria, but there also exists an alternative synthesis route for CDP-diacylglycerol that takes place in the endoplasmic reticulum. This second route may supplement this pathway. All membrane-localized enzymes are coloured dark green in the image. First, dihydroxyacetone phosphate (or glycerone phosphate) from glycolysis is used by the cytosolic enzyme glycerol-3-phosphate dehydrogenase [NAD(+)] to synthesize sn-glycerol 3-phosphate. Second, the mitochondrial outer membrane enzyme glycerol-3-phosphate acyltransferase esterifies an acyl-group to the sn-1 position of sn-glycerol 3-phosphate to form 1-acyl-sn-glycerol 3-phosphate (lysophosphatidic acid or LPA). Third, the enzyme 1-acyl-sn-glycerol-3-phosphate acyltransferase converts LPA into phosphatidic acid (PA or 1,2-diacyl-sn-glycerol 3-phosphate) by esterifying an acyl-group to the sn-2 position of the glycerol backbone. PA is then transferred to the inner mitochondrial membrane to continue cardiolipin synthesis. Fourth, magnesium-dependent phosphatidate cytidylyltransferase catalyzes the conversion of PA into CDP-diacylglycerol. Fifth, CDP-diacylglycerol--glycerol-3-phosphate 3-phosphatidyltransferase synthesizes phosphatidylglycerophosphate (PGP). Sixth, phosphatidylglycerophosphatase and protein-tyrosine phosphatase dephosphorylates PGP to form phosphatidylglycerol (PG). Last, cardiolipin synthase catalyzes the synthesis of cardiolipin by transferring a phosphatidyl group from a second CDP-diacylglycerol to PG. It requires a divalent metal cation cofactor.

Proteins:
Glycerol-3-phosphate dehydrogenase [NAD(+)], cytoplasmic (Gpd1, P13707); Glycerol-3-phosphate dehydrogenase [NAD(+)], cytoplasmic (Gpd1, Q5DTS5); 1-Acyl-sn-glycerol-3-phosphate acyltransferase epsilon (Agpat5, Q9D1E8); 1-acyl-sn-glycerol-3-phosphate acyltransferase epsilon (Agpat5, Q8CGN6); Phosphatidate cytidylyltransferase 2 (Cds2, Q99L43); Phosphatidate cytidylyltransferase 2 (Cds2, Q6NSU1); CDP-diacylglycerol--glycerol-3-phosphate 3-phosphatidyltransferase, mitochondrial (Pgs1, Q8BHF7); CDP-diacylglycerol--glycerol-3-phosphate 3-phosphatidyltransferase, mitochondrial (Pgs1, Q8R4R7); Phosphatidylglycerophosphatase and protein-tyrosine phosphatase 1 (Ptpmt1, Q66GT5); Phosphatidylglycerophosphatase and protein-tyrosine phosphatase 1 (Ptpmt1, Q9D622); Glycerol-3-phosphate acyltransferase; Cardiolipin synthase

Genes in the diagram:
Gpam, Crls1

Metabolites:
Anteisopentadecanoyl-CoA; CDP-DG(i-15:0/i-19:0); Coenzyme A; Cytidine monophosphate; Cytidine triphosphate; Dihydroxyacetone phosphate; Glycerol 3-phosphate; Hydrogen Ion; LysoPA(8:0/0:0); NAD; NADH; Octanoyl-CoA; PA(8:0/a-15:0); PG(16:0/16:0); Phosphate; Pyrophosphate; Water

Reactions among these elements:
1. Dihydroxyacetone phosphate + NADH => Glycerol 3-phosphate + NAD; enzyme: Glycerol-3-phosphate dehydrogenase [NAD(+)], cytoplasmic (Gpd1)
2. Octanoyl-CoA + Glycerol 3-phosphate => Coenzyme A + LysoPA(8:0/0:0); enzyme: Glycerol-3-phosphate acyltransferase (Gpam)
3. LysoPA(8:0/0:0) + Anteisopentadecanoyl-CoA => Coenzyme A + PA(8:0/a-15:0); enzyme: 1-Acyl-sn-glycerol-3-phosphate acyltransferase epsilon

References:
PMID 3027100, PMID 3755721, PMID 3015943, PMID 1721057, PMID 16682971, PMID 16141072